Organism: Bacteroides sp. 3_1_23
Category: Metabolite Pathway / Metabolic
Propagated by homology from SMP0000914

Summary:
The synthesis of amino sugars and nucleotide sugars starts with the phosphorylation of N-Acetylmuramic acid (MurNac) through its transport from the periplasmic space to the cytoplasm. Once in the cytoplasm, MurNac and water undergo a reversible reaction catalyzed by N-acetylmuramic acid 6-phosphate etherase, producing a D-lactic acid and N-Acetyl-D-Glucosamine 6-phosphate. This latter compound can also be introduced into the cytoplasm through a phosphorylating PTS permase in the inner membrane that allows for the transport of N-Acetyl-D-glucosamine from the periplasmic space. N-Acetyl-D-Glucosamine 6-phosphate can also be obtained from chitin dependent reactions. Chitin is hydrated through a bifunctional chitinase to produce chitobiose. This in turn gets hydrated by a beta-hexosaminidase to produce N-acetyl-D-glucosamine. The latter undergoes an atp dependent phosphorylation leading to the production of N-Acetyl-D-Glucosamine 6-phosphate. N-Acetyl-D-Glucosamine 6-phosphate is then be deacetylated in order to produce Glucosamine 6-phosphate through a N-acetylglucosamine-6-phosphate deacetylase. This compound can either be isomerized or deaminated into Beta-D-fructofuranose 6-phosphate through a glucosamine-fructose-6-phosphate aminotransferase and a glucosamine-6-phosphate deaminase respectively. Glucosamine 6-phosphate undergoes a reversible reaction to glucosamine 1 phosphate through a phosphoglucosamine mutase. This compound is then acetylated through a bifunctional protein glmU to produce a N-Acetyl glucosamine 1-phosphate. N-Acetyl glucosamine 1-phosphate enters the nucleotide sugar synthesis by reacting with UTP and hydrogen ion through a bifunctional protein glmU releasing pyrophosphate and a Uridine diphosphate-N-acetylglucosamine.This compound can either be isomerized into a UDP-N-acetyl-D-mannosamine or undergo a reaction with phosphoenolpyruvic acid through UDP-N-acetylglucosamine 1-carboxyvinyltransferase releasing a phosphate and a UDP-N-Acetyl-alpha-D-glucosamine-enolpyruvate. UDP-N-acetyl-D-mannosamine undergoes a NAD dependent dehydrogenation through a UDP-N-acetyl-D-mannosamine dehydrogenase, releasing NADH, a hydrogen ion and a UDP-N-Acetyl-alpha-D-mannosaminuronate, This compound is then used in the production of enterobacterial common antigens. UDP-N-Acetyl-alpha-D-glucosamine-enolpyruvate is reduced through a NADPH dependent UDP-N-acetylenolpyruvoylglucosamine reductase, releasing a NADP and a UDP-N-acetyl-alpha-D-muramate. This compound is involved in the D-glutamine and D-glutamate metabolism.

Pathway: Amino Sugar and Nucleotide Sugar Metabolism III (SMP0431621)